A KEGG organism pathway
Organism: Chlamydia trachomatis L1/440/LN (Prokaryotes > Bacteria > Chlamydiota > Chlamydia)
Genes are placed on KEGG's reference pathway by orthology. The organism may not use every step.

Reactions
  L-Tyrosine => L-Tyrosyl-tRNA(Tyr). ATP + L-Tyrosine + tRNA(Tyr) <=> AMP + Diphosphate + L-Tyrosyl-tRNA(Tyr) (R02918, EC 6.1.1.1). Catalysed by tyrosyl-tRNA synthetase: L1440_00065.
  L-Alanine => L-Alanyl-tRNA. ATP + L-Alanine + tRNA(Ala) <=> AMP + Diphosphate + L-Alanyl-tRNA (R03038, EC 6.1.1.7). Catalysed by alanyl-tRNA synthetase: L1440_00797.
  L-Arginine => L-Arginyl-tRNA(Arg). ATP + L-Arginine + tRNA(Arg) <=> AMP + Diphosphate + L-Arginyl-tRNA(Arg) (R03646, EC 6.1.1.19). Catalysed by arginyl-tRNA synthetase: L1440_00477.
  L-Asparaginyl-tRNA(Asn) => L-Aspartyl-tRNA(Asn). L-Asparaginyl-tRNA(Asn) + L-Glutamate + Orthophosphate + ADP <=> L-Aspartyl-tRNA(Asn) + L-Glutamine + ATP + H2O (R04212, EC 6.3.5.6). Catalysed by aspartyl-tRNA(Asn)/glutamyl-tRNA(Gln) amidotransferase subunit A: L1440_00004; aspartyl-tRNA(Asn)/glutamyl-tRNA(Gln) amidotransferase subunit B: L1440_00005; aspartyl-tRNA(Asn)/glutamyl-tRNA(Gln) amidotransferase subunit C: L1440_00003.
  L-Cysteine => L-Cysteinyl-tRNA(Cys). ATP + L-Cysteine + tRNA(Cys) <=> AMP + Diphosphate + L-Cysteinyl-tRNA(Cys) (R03650, EC 6.1.1.16). Catalysed by cysteinyl-tRNA synthetase: L1440_00834.
  Glutaminyl-tRNA => L-Glutamyl-tRNA(Gln). Glutaminyl-tRNA + L-Glutamate + Orthophosphate + ADP <=> L-Glutamyl-tRNA(Gln) + L-Glutamine + ATP + H2O (R03905, EC 6.3.5.7). Catalysed by aspartyl-tRNA(Asn)/glutamyl-tRNA(Gln) amidotransferase subunit A: L1440_00004; aspartyl-tRNA(Asn)/glutamyl-tRNA(Gln) amidotransferase subunit B: L1440_00005; aspartyl-tRNA(Asn)/glutamyl-tRNA(Gln) amidotransferase subunit C: L1440_00003.
  Glycine => Glycyl-tRNA(Gly). ATP + Glycine + tRNA(Gly) <=> AMP + Diphosphate + Glycyl-tRNA(Gly) (R03654, EC 6.1.1.14). Catalysed by glycyl-tRNA synthetase: L1440_00847.
  L-Histidine => L-Histidyl-tRNA(His). ATP + L-Histidine + tRNA(His) <=> AMP + Diphosphate + L-Histidyl-tRNA(His) (R03655, EC 6.1.1.21). Catalysed by histidyl-tRNA synthetase: L1440_00574.
  L-Isoleucine => L-Isoleucyl-tRNA(Ile). ATP + L-Isoleucine + tRNA(Ile) <=> AMP + Diphosphate + L-Isoleucyl-tRNA(Ile) (R03656, EC 6.1.1.5). Catalysed by isoleucyl-tRNA synthetase: L1440_00021.
  L-Leucine => L-Leucyl-tRNA. ATP + L-Leucine + tRNA(Leu) <=> AMP + Diphosphate + L-Leucyl-tRNA (R03657, EC 6.1.1.4). Catalysed by leucyl-tRNA synthetase: L1440_00214.
  L-Lysine => L-Lysyl-tRNA. ATP + L-Lysine + tRNA(Lys) <=> AMP + Diphosphate + L-Lysyl-tRNA (R03658, EC 6.1.1.6). Catalysed by lysyl-tRNA synthetase, class II: L1440_00833.
  L-Methionine => L-Methionyl-tRNA. ATP + L-Methionine + tRNA(Met) <=> AMP + Diphosphate + L-Methionyl-tRNA (R03659, EC 6.1.1.10). Catalysed by methionyl-tRNA synthetase: L1440_00034.
  L-Methionyl-tRNA + 10-Formyltetrahydrofolate <=> Tetrahydrofolate + N-Formylmethionyl-tRNA (R03940, EC 2.1.2.9). Catalysed by methionyl-tRNA formyltransferase: L1440_00560.
  L-Phenylalanine => L-Phenylalanyl-tRNA(Phe). ATP + L-Phenylalanine + tRNA(Phe) <=> AMP + Diphosphate + L-Phenylalanyl-tRNA(Phe) (R03660, EC 6.1.1.20). Catalysed by phenylalanyl-tRNA synthetase alpha chain: L1440_00892; phenylalanyl-tRNA synthetase beta chain: L1440_00501.
  L-Proline => L-Prolyl-tRNA(Pro). ATP + L-Proline + tRNA(Pro) <=> AMP + Diphosphate + L-Prolyl-tRNA(Pro) (R03661, EC 6.1.1.15). Catalysed by prolyl-tRNA synthetase: L1440_00410.
  L-Serine => L-Seryl-tRNA(Ser). ATP + L-Serine + tRNA(Ser) <=> AMP + Diphosphate + L-Seryl-tRNA(Ser) (R03662, EC 6.1.1.11). Catalysed by seryl-tRNA synthetase: L1440_00773.
  L-Threonine => L-Threonyl-tRNA(Thr). ATP + L-Threonine + tRNA(Thr) <=> AMP + Diphosphate + L-Threonyl-tRNA(Thr) (R03663, EC 6.1.1.3). Catalysed by threonyl-tRNA synthetase: L1440_00612.
  L-Tryptophan => L-Tryptophanyl-tRNA(Trp). ATP + L-Tryptophan + tRNA(Trp) <=> AMP + Diphosphate + L-Tryptophanyl-tRNA(Trp) (R03664, EC 6.1.1.2). Catalysed by tryptophanyl-tRNA synthetase: L1440_00616.
  L-Valine => L-Valyl-tRNA(Val). ATP + L-Valine + tRNA(Val) <=> AMP + Diphosphate + L-Valyl-tRNA(Val) (R03665, EC 6.1.1.9). Catalysed by valyl-tRNA synthetase: L1440_00309.
  L-Aspartate => L-Aspartyl-tRNA(Asp). tRNA(Asp) + L-Aspartate + ATP <=> L-Aspartyl-tRNA(Asp) + Diphosphate + AMP (R05577, EC 6.1.1.12). Catalysed by aspartyl-tRNA synthetase: L1440_00573.
  L-Glutamate => L-Glutamyl-tRNA(Glu). tRNA(Glu) + L-Glutamate + ATP <=> L-Glutamyl-tRNA(Glu) + Diphosphate + AMP (R05578, EC 6.1.1.17). Catalysed by glutamyl-tRNA synthetase: L1440_00468.
  L-Serine => L-Seryl-tRNA(Sec). ATP + L-Serine + tRNA(Sec) <=> AMP + Diphosphate + L-Seryl-tRNA(Sec) (R08218, EC 6.1.1.11). Catalysed by seryl-tRNA synthetase: L1440_00773.

Other genes on the map
  L1440_00672: tRNA-Ala [K14218]
  L1440_00183: tRNA-Ala [K14218]
  L1440_00636: tRNA-Arg [K14219]
  L1440_00493: tRNA-Arg [K14219]
  L1440_00693: tRNA-Arg [K14219]
  L1440_00039: tRNA-Asn [K14220]
  L1440_00227: tRNA-Asp [K14221]
  L1440_00807: tRNA-Cys [K14222]
  L1440_00850: tRNA-Gln [K14223]
  L1440_00717: tRNA-Glu [K14224]
  L1440_00722: tRNA-Gly [K14225]
  L1440_00751: tRNA-Gly [K14225]
  L1440_00784: tRNA-His [K14226]
  L1440_00182: tRNA-Ile [K14227]
  L1440_00489: tRNA-Leu [K14228]
  L1440_00533: tRNA-Leu [K14228]
  L1440_00569: tRNA-Ser [K14228]
  L1440_00497: tRNA-Leu [K14228]
  L1440_00923: tRNA-Leu [K14228]
  L1440_00716: tRNA-Lys [K14229]
  L1440_00211: tRNA-Met [K14230]
  L1440_00338: tRNA-Met [K14230]
  L1440_00212: tRNA-Met [K14230]
  L1440_00439: tRNA-Phe [K14231]
  L1440_00666: tRNA-Pro [K14232]
  L1440_00062: tRNA-Pro [K14232]
  L1440_00893: tRNA-Ser [K14233]
  L1440_00525: tRNA-Ser [K14233]
  L1440_00371: tRNA-Ser [K14233]
  L1440_00432: tRNA-Ser [K14233]
  L1440_00713: tRNA-Thr [K14234]
  L1440_00144: tRNA-Thr [K14234]
  L1440_00331: tRNA-Thr [K14234]
  L1440_00329: tRNA-Trp [K14235]
  L1440_00145: tRNA-Tyr [K14236]
  L1440_00228: tRNA-Val [K14237]
  L1440_00885: tRNA-Val [K14237]

The pathway described above: Aminoacyl-tRNA biosynthesis - Chlamydia trachomatis L1/440/LN
KEGG pathway ctll00970
Class: Genetic Information Processing > Translation
